# Metabolic pathways - Burkholderia mallei 2002734299 (part 7 of 10)
KEGG pathway bmab01100
Organism: Burkholderia mallei 2002734299 (Prokaryotes > Bacteria > Betaproteobacteria > Burkholderia)
Derived from the reference map by orthology, which does not show that the pathway is active here.

[Further reactions]
  3-Oxopropanoate <=> Acetyl-CoA. 3-Oxopropanoate + CoA + NAD+ <=> Acetyl-CoA + CO2 + NADH + H+ (R00705, EC 1.2.1.18, 1.2.1.27). Catalysed by malonate-semialdehyde dehydrogenase (acetylating) / methylmalonate-semialdehyde dehydrogenase: mmsA (BM45_2973), mmsA (BM45_3642).
  3-Oxopropanoate <=> Acetyl-CoA. 3-Oxopropanoate + CoA + NADP+ <=> Acetyl-CoA + CO2 + NADPH + H+ (R00706, EC 1.2.1.18). Catalysed by malonate-semialdehyde dehydrogenase (acetylating) / methylmalonate-semialdehyde dehydrogenase: mmsA.
  D-Altronate <=> 2-Dehydro-3-deoxy-D-gluconate. D-Altronate <=> 2-Dehydro-3-deoxy-D-gluconate + H2O (R01540, EC 4.2.1.7). Catalysed by altronate dehydratase small subunit: BM45_4955; altronate dehydratase large subunit: BM45_4956.
  3-Aminopropanal <=> beta-Alanine. 3-Aminopropanal + NAD+ + H2O <=> beta-Alanine + NADH + H+ (R00904, EC 1.2.1.3). Catalysed by aldehyde dehydrogenase (NAD+): BM45_1142, BM45_1591.
  8-Amino-7-(carboxyamino)nonanoate <=> Dethiobiotin. 8-Amino-7-(carboxyamino)nonanoate + ATP <=> Dethiobiotin + ADP + Orthophosphate (R12934, EC 6.3.3.3). Catalysed by dethiobiotin synthetase: bioD.
  CDP-4-dehydro-6-deoxy-D-glucose <=> CDP-4-dehydro-3,6-dideoxy-D-glucose. CDP-4-dehydro-3,6-dideoxy-D-glucose + NAD+ + H2O <=> CDP-4-dehydro-6-deoxy-D-glucose + NADH + H+ (R03391, EC 1.17.1.1). Catalysed by CDP-4-dehydro-6-deoxyglucose reductase, E3: BM45_2291.
  CDP-4-dehydro-6-deoxy-D-glucose <=> CDP-4-dehydro-3,6-dideoxy-D-glucose. CDP-4-dehydro-3,6-dideoxy-D-glucose + NADP+ + H2O <=> CDP-4-dehydro-6-deoxy-D-glucose + NADPH + H+ (R03392, EC 1.17.1.1). Catalysed by CDP-4-dehydro-6-deoxyglucose reductase, E3: BM45_2291.
  1D-myo-Inositol 3-phosphate <=> myo-Inositol. 1D-myo-Inositol 3-phosphate + H2O <=> myo-Inositol + Orthophosphate (R01187, EC 3.1.3.25). Catalysed by myo-inositol-1(or 4)-monophosphatase: BM45_1264.
  N4-Acetylaminobutanal <=> 4-Acetamidobutanoate. N4-Acetylaminobutanal + NAD+ + H2O <=> 4-Acetamidobutanoate + NADH + H+ (R05050, EC 1.2.1.3). Catalysed by aldehyde dehydrogenase (NAD+): BM45_1142, BM45_1591.
  gamma-L-Glutamylputrescine <=> gamma-Glutamyl-gamma-aminobutyraldehyde. gamma-L-Glutamylputrescine + H2O + Oxygen <=> gamma-Glutamyl-gamma-aminobutyraldehyde + Ammonia + Hydrogen peroxide (R07415, EC 1.4.3.-). Catalysed by gamma-glutamylputrescine oxidase: BM45_3200.
  (S)-Malate <=> Pyruvate + CO2. (S)-Malate + NADP+ <=> Pyruvate + CO2 + NADPH + H+ (R00216, EC 1.1.1.40). Catalysed by malate dehydrogenase (oxaloacetate-decarboxylating)(NADP+): BM45_191, BM45_2638.
  1-Acyl-sn-glycerol 3-phosphate <=> Phosphatidate. Phosphatidate + CoA <=> 1-Acyl-sn-glycerol 3-phosphate + Acyl-CoA (R02241, EC 2.3.1.51). Catalysed by 1-acyl-sn-glycerol-3-phosphate acyltransferase: BM45_539, BM45_910.
  Monodechloroaminopyrrolnitrin <=> Aminopyrrolnitrin. Monodechloroaminopyrrolnitrin + FADH2 + Cl- + Oxygen + H+ <=> Aminopyrrolnitrin + FAD + 2 H2O (R11106, EC 1.14.19.-). Catalysed by tetracycline 7-halogenase / FADH2 O2-dependent halogenase: BM45_3400.
  dTDP-4-oxo-6-deoxy-D-glucose <=> dTDP-4-amino-4,6-dideoxy-D-glucose. dTDP-4-amino-4,6-dideoxy-D-glucose + 2-Oxoglutarate <=> dTDP-4-oxo-6-deoxy-D-glucose + L-Glutamate (R02773, EC 2.6.1.33). Catalysed by dTDP-4-amino-4,6-dideoxy-D-glucose transaminase: BM45_3026.
  (S)-1-Pyrroline-5-carboxylate <=> L-Proline. L-Proline + NAD+ <=> (S)-1-Pyrroline-5-carboxylate + NADH + H+ (R01248, EC 1.5.1.2). Catalysed by pyrroline-5-carboxylate reductase: proC.
  Prephenate <=> L-Arogenate. Oxaloacetate + L-Arogenate <=> L-Aspartate + Prephenate (R01731, EC 2.6.1.57). Catalysed by aromatic-amino-acid transaminase: BM45_3758, BM45_4977.
  Benzaldehyde <=> Benzoate. Benzaldehyde + NAD+ + H2O <=> Benzoate + NADH + H+ (R01419, EC 1.2.1.28). Catalysed by benzaldehyde dehydrogenase (NAD): BM45_665.
  L-Arogenate <=> L-Phenylalanine. L-Arogenate <=> L-Phenylalanine + H2O + CO2 (R00691, EC 4.2.1.51, 4.2.1.91). Catalysed by cyclohexadienyl dehydratase: BM45_2943; chorismate mutase / prephenate dehydratase: pheA.
  UDP-glucuronate <=> UDP-D-xylose. UDP-glucuronate <=> UDP-D-xylose + CO2 (R01384, EC 4.1.1.35). Catalysed by UDP-glucuronate decarboxylase: BM45_4551.
  N-Acylsphingosine <=> Glucosylceramide. UDP-glucose + N-Acylsphingosine <=> UDP + Glucosylceramide (R01497, EC 2.4.1.80). Catalysed by ceramide glucosyltransferase: BM45_1006, BM45_284.
  Nitrate <=> Nitrite. Nitrate + Hydroquinone <=> Nitrite + Quinone + H2O (R09497, EC 1.7.5.1). Catalysed by nitrate reductase / nitrite oxidoreductase, alpha subunit: BM45_1202; nitrate reductase / nitrite oxidoreductase, beta subunit: narH; nitrate reductase gamma subunit: narI.
  Starch <=> D-Glucose 1-phosphate. Starch + Orthophosphate <=> Amylose + D-Glucose 1-phosphate (R02111, EC 2.4.1.1). Catalysed by 4-alpha-glucanotransferase: malQ (BM45_1983).
  D-Glucose 1-phosphate <=> D-Glucose 6-phosphate (R08639, EC 5.4.2.2). Catalysed by phosphomannomutase / phosphoglucomutase: BM45_729.
  Hexadecanoic acid <=> Palmitoyl-CoA. ATP + Hexadecanoic acid + CoA <=> AMP + Palmitoyl-CoA + Diphosphate (R01280, EC 6.2.1.3). Catalysed by long-chain-fatty-acid---CoA ligase: BM45_1620, BM45_4947, BM45_687.
  Ubiquinone + NADH + H+ => Ubiquinol + NAD+. Ubiquinone + NADH + H+ + 4 H+ <=> Ubiquinol + NAD+ + 4 H+ (R11945, EC 7.1.1.2). Catalysed by NADH-quinone oxidoreductase subunit A: BM45_2164; NADH-quinone oxidoreductase subunit B: BM45_2163, BM45_4837; NADH-quinone oxidoreductase subunit C: nuoC (BM45_2162); NADH-quinone oxidoreductase subunit D: nuoD (BM45_2161); NADH-quinone oxidoreductase subunit E: nuoE (BM45_2160); NADH-quinone oxidoreductase subunit F: nuoF (BM45_2159); NADH-quinone oxidoreductase subunit G: nuoG (BM45_2158); NADH-quinone oxidoreductase subunit H: BM45_2157; NADH-quinone oxidoreductase subunit I: BM45_2156; NADH-quinone oxidoreductase subunit J: BM45_2155; NADH-quinone oxidoreductase subunit K: BM45_2154; NADH-quinone oxidoreductase subunit L: BM45_2153; NADH-quinone oxidoreductase subunit M: BM45_2152; NADH-quinone oxidoreductase subunit N: BM45_2151.
  D-Ribose 5-phosphate <=> 5-Phospho-alpha-D-ribose 1-diphosphate. ATP + D-Ribose 5-phosphate <=> AMP + 5-Phospho-alpha-D-ribose 1-diphosphate (R01049, EC 2.7.6.1). Catalysed by ribose-phosphate pyrophosphokinase: prs (BM45_2871).
  2-Oxoadipate <=> Glutaryl-CoA. 2-Oxoadipate + CoA + NAD+ <=> Glutaryl-CoA + CO2 + NADH + H+ (R01933, EC 1.2.1.-). Catalysed by dihydrolipoyl dehydrogenase: lpdA; 2-oxoglutarate dehydrogenase E2 component (dihydrolipoamide succinyltransferase): sucB.
  3-Dehydroshikimate <=> 3,4-Dihydroxybenzoate. 3-Dehydroshikimate <=> 3,4-Dihydroxybenzoate + H2O (R01627, EC 4.2.1.118). Catalysed by 3-dehydroshikimate dehydratase: BM45_3784.
  Malonyl-[acyl-carrier protein] + Hexadecanoyl-[acp] <=> 3-Oxostearoyl-[acp]. Hexadecanoyl-[acp] + Malonyl-[acyl-carrier protein] <=> 3-Oxostearoyl-[acp] + Acyl-carrier protein + CO2 (R07762, EC 2.3.1.179). Catalysed by 3-oxoacyl-[acyl-carrier-protein] synthase II: fabF.
  3-Oxostearoyl-[acp] <=> (3R)-3-Hydroxyoctadecanoyl-[acyl-carrier protein]. 3-Oxostearoyl-[acp] + NADPH + H+ <=> (3R)-3-Hydroxyoctadecanoyl-[acyl-carrier protein] + NADP+ (R07763, EC 1.1.1.100). Catalysed by 3-oxoacyl-[acyl-carrier protein] reductase: BM45_1141, BM45_2213, BM45_3242, BM45_3499, fabG.
  (3R)-3-Hydroxyoctadecanoyl-[acyl-carrier protein] <=> (2E)-Octadecenoyl-[acp]. (3R)-3-Hydroxyoctadecanoyl-[acyl-carrier protein] <=> (2E)-Octadecenoyl-[acp] + H2O (R07764, EC 2.3.1.-, 4.2.1.-). Catalysed by 3-hydroxyacyl-[acyl-carrier-protein] dehydratase: fabZ.
  (2E)-Octadecenoyl-[acp] <=> Octadecanoyl-[acyl-carrier protein]. (2E)-Octadecenoyl-[acp] + NADH + H+ <=> Octadecanoyl-[acyl-carrier protein] + NAD+ (R07765, EC 1.3.1.9). Catalysed by enoyl-[acyl-carrier protein] reductase I: BM45_1312, BM45_3663.
  Retinol <=> Retinal. Retinol + NAD+ <=> Retinal + NADH + H+ (R02124, EC 1.1.1.1). Catalysed by S-(hydroxymethyl)glutathione dehydrogenase / alcohol dehydrogenase: BM45_642.
  CoA <=> Acyl-carrier protein. CoA + Apo-[acyl-carrier protein] <=> Adenosine 3',5'-bisphosphate + Acyl-carrier protein (R01625, EC 2.7.8.7, 2.7.8.-). Catalysed by holo-[acyl-carrier protein] synthase: acpS (BM45_975); 4'-phosphopantetheinyl transferase: BM45_1062, BM45_4529.
  Acetoacetyl-CoA <=> Acetoacetate. Succinyl-CoA + Acetoacetate <=> Succinate + Acetoacetyl-CoA (R00410, EC 2.8.3.5). Catalysed by 3-oxoacid CoA-transferase subunit A: BM45_1699; 3-oxoacid CoA-transferase subunit B: BM45_1698.
  (S)-3-Hydroxybutanoyl-CoA <=> (R)-3-Hydroxybutanoyl-CoA (R03276, EC 5.1.2.3). Catalysed by 3-hydroxyacyl-CoA dehydrogenase / enoyl-CoA hydratase / 3-hydroxybutyryl-CoA epimerase: BM45_54.
  (R)-3-Hydroxybutanoyl-CoA <=> Poly-beta-hydroxybutyrate. n (R)-3-Hydroxybutanoyl-CoA <=> Poly-beta-hydroxybutyrate + n CoA (R04254, EC 2.3.1.304). Catalysed by poly[(R)-3-hydroxyalkanoate] polymerase subunit PhaC: phbC (BM45_1575).
  Poly-beta-hydroxybutyrate <=> (R)-3-((R)-3-Hydroxybutanoyloxy)butanoate. Poly-beta-hydroxybutyrate + H2O <=> Poly[(R)-3-hydroxybutanoate]x + (R)-3-((R)-3-Hydroxybutanoyloxy)butanoate (R05118, EC 3.1.1.75). Catalysed by poly(3-hydroxybutyrate) depolymerase: BM45_1976, phaZ (BM45_2254).
  (R)-3-((R)-3-Hydroxybutanoyloxy)butanoate <=> (R)-3-Hydroxybutanoate. (R)-3-((R)-3-Hydroxybutanoyloxy)butanoate + H2O <=> 2 (R)-3-Hydroxybutanoate (R00048, EC 3.1.1.22). Catalysed by hydroxybutyrate-dimer hydrolase: BM45_882.
  Crotonoyl-CoA <=> Butanoyl-CoA. Butanoyl-CoA + NAD+ <=> Crotonoyl-CoA + NADH + H+ (R01171, EC 1.3.1.44). Catalysed by enoyl-[acyl-carrier protein] reductase / trans-2-enoyl-CoA reductase (NAD+): BM45_1931.
  3-Oxopropanoate <=> beta-Alanine. L-Alanine + 3-Oxopropanoate <=> Pyruvate + beta-Alanine (R00907, EC 2.6.1.18). Catalysed by beta-alanine--pyruvate transaminase: BM45_3643, BM45_745.
  3-Oxopropanoate <=> beta-Alanine. beta-Alanine + 2-Oxoglutarate <=> 3-Oxopropanoate + L-Glutamate (R00908, EC 2.6.1.19). Catalysed by 4-aminobutyrate aminotransferase: gabT.
  Propanoyl-CoA <=> 2-Methylacetoacetyl-CoA. Propanoyl-CoA + Acetyl-CoA <=> CoA + 2-Methylacetoacetyl-CoA (R00927, EC 2.3.1.16). Catalysed by acetyl-CoA acyltransferase: BM45_1468, BM45_524.
  Propanoyl-CoA <=> Enzyme N6-(S-propyldihydrolipoyl)lysine. Propanoyl-CoA + Enzyme N6-(dihydrolipoyl)lysine <=> CoA + Enzyme N6-(S-propyldihydrolipoyl)lysine (R10998, EC 2.3.1.168). Catalysed by 2-oxoisovalerate dehydrogenase E2 component (dihydrolipoyl transacylase): bkdB.
  2,5-Dichloro-4-oxohex-2-enedioate <=> 2,5-Dichloro-carboxymethylenebut-2-en-4-olide. 2,5-Dichloro-carboxymethylenebut-2-en-4-olide + H2O <=> 2,5-Dichloro-4-oxohex-2-enedioate (R06835, EC 3.1.1.45). Catalysed by carboxymethylenebutenolidase: BM45_3065, BM45_4210.
  L-Glutamate <=> L-Glutamine. L-Glutamine + H2O <=> L-Glutamate + Ammonia (R00256, EC 3.5.1.2, 6.3.5.5). Catalysed by glutaminase: glsA (BM45_3745); carbamoyl-phosphate synthase large subunit: carB; carbamoyl-phosphate synthase small subunit: carA.
  L-Glutamate <=> D-Glutamate (R00260, EC 5.1.1.3). Catalysed by glutamate racemase: murI (BM45_4718).
  2-Oxoglutarate <=> L-Glutamate. 2 L-Glutamate + NADP+ <=> L-Glutamine + 2-Oxoglutarate + NADPH + H+ (R00114, EC 1.4.1.13). Catalysed by glutamate synthase (NADPH) small chain: gltD.
  L-Glutamate <=> (S)-1-Pyrroline-5-carboxylate. (S)-1-Pyrroline-5-carboxylate + NAD+ + 2 H2O <=> L-Glutamate + NADH + H+ (R00707, EC 1.2.1.88). Catalysed by RHH-type transcriptional regulator, proline utilization regulon repressor / proline dehydrogenase / delta 1-pyrroline-5-carboxylate dehydrogenase: BM45_2939.
  2-Oxoglutarate <=> L-Glutamate. L-Glutamate + NAD+ + H2O <=> 2-Oxoglutarate + Ammonia + NADH + H+ (R00243, EC 1.4.1.3). Catalysed by glutamate dehydrogenase (NAD(P)+): BM45_2600.
  2-Hydroxy-3-oxopropanoate <=> 2-Dehydro-3-deoxy-D-glucarate. 2-Hydroxy-3-oxopropanoate + Pyruvate <=> 2-Dehydro-3-deoxy-D-glucarate (R03277, EC 4.1.2.20). Catalysed by 2-dehydro-3-deoxyglucarate aldolase: BM45_483.
  Glyoxylate <=> Glycolate. Glycolate + NADP+ <=> Glyoxylate + NADPH + H+ (R00465, EC 1.1.1.79). Catalysed by glyoxylate/hydroxypyruvate/2-ketogluconate reductase: BM45_941.
  L-erythro-4-Hydroxyglutamate <=> L-1-Pyrroline-3-hydroxy-5-carboxylate. L-1-Pyrroline-3-hydroxy-5-carboxylate + NAD+ + 2 H2O <=> L-erythro-4-Hydroxyglutamate + NADH + H+ (R04444, EC 1.2.1.88). Catalysed by RHH-type transcriptional regulator, proline utilization regulon repressor / proline dehydrogenase / delta 1-pyrroline-5-carboxylate dehydrogenase: BM45_2939.
  L-erythro-4-Hydroxyglutamate <=> L-1-Pyrroline-3-hydroxy-5-carboxylate. L-1-Pyrroline-3-hydroxy-5-carboxylate + NADP+ + 2 H2O <=> L-erythro-4-Hydroxyglutamate + NADPH + H+ (R04445, EC 1.2.1.88). Catalysed by RHH-type transcriptional regulator, proline utilization regulon repressor / proline dehydrogenase / delta 1-pyrroline-5-carboxylate dehydrogenase: BM45_2939.
  L-erythro-4-Hydroxyglutamate <=> L-4-Hydroxyglutamate semialdehyde. L-erythro-4-Hydroxyglutamate + NADH + H+ <=> L-4-Hydroxyglutamate semialdehyde + NAD+ + H2O (R05051, EC 1.2.1.88). Catalysed by RHH-type transcriptional regulator, proline utilization regulon repressor / proline dehydrogenase / delta 1-pyrroline-5-carboxylate dehydrogenase: BM45_2939.
  (4R)-4-Hydroxy-2-oxoglutarate <=> L-erythro-4-Hydroxyglutamate. D-Aspartate + (4R)-4-Hydroxy-2-oxoglutarate <=> Oxaloacetate + L-erythro-4-Hydroxyglutamate (R05053, EC 2.6.1.21). Catalysed by D-alanine transaminase: BM45_2751.
  Glyoxylate <=> Glycolate. Glycolate + Acceptor <=> Glyoxylate + Reduced acceptor (R00476, EC 1.1.99.14). Catalysed by glycolate dehydrogenase FAD-linked subunit: BM45_2581; glycolate dehydrogenase FAD-binding subunit: BM45_2580; glycolate dehydrogenase iron-sulfur subunit: BM45_2579.
  Pyridoxine <=> Pyridoxine phosphate. ATP + Pyridoxine <=> ADP + Pyridoxine phosphate (R01909, EC 2.7.1.35). Catalysed by pyridoxine kinase: BM45_1009.
  Glycine <=> L-2-Amino-3-oxobutanoic acid. Acetyl-CoA + Glycine <=> CoA + L-2-Amino-3-oxobutanoic acid (R00371, EC 2.3.1.29). Catalysed by glycine C-acetyltransferase: kbl (BM45_4431).
  Glycine <=> L-Threonine. L-Threonine <=> Glycine + Acetaldehyde (R00751, EC 4.1.2.48). Catalysed by threonine aldolase: BM45_4684.
  L-Threonine <=> L-2-Amino-3-oxobutanoic acid. L-Threonine + NAD+ <=> L-2-Amino-3-oxobutanoic acid + NADH + H+ (R01465, EC 1.1.1.103). Catalysed by threonine 3-dehydrogenase: tdh (BM45_4430).
  Ammonia <=> Carbamoyl phosphate. ATP + Ammonia + HCO3- <=> ADP + Carbamoyl phosphate + H2O (R00150, EC 2.7.2.2). Catalysed by carbamate kinase: arcC (BM45_1732).
  Pyruvate <=> (S)-Lactate. (S)-Lactate + 2 Ferricytochrome c <=> Pyruvate + 2 Ferrocytochrome c + 2 H+ (R00196, EC 1.1.2.3). Catalysed by L-lactate dehydrogenase (cytochrome): BM45_3923, BM45_4170.
  Acetate <=> Acetyl adenylate. ATP + Acetate <=> Diphosphate + Acetyl adenylate (R00316, EC 6.2.1.1). Catalysed by acetyl-CoA synthetase: BM45_1999, acs.
  Acetyl adenylate <=> Acetyl-CoA. Acetyl adenylate + CoA <=> AMP + Acetyl-CoA (R00236, EC 6.2.1.1). Catalysed by acetyl-CoA synthetase: BM45_1999, acs.
  Acetaldehyde <=> Acetate. Acetaldehyde + NAD+ + H2O <=> Acetate + NADH + H+ (R00710, EC 1.2.1.3). Catalysed by aldehyde dehydrogenase (NAD+): BM45_1142, BM45_1591.
  Acetaldehyde <=> Acetate. Acetaldehyde + NADP+ + H2O <=> Acetate + NADPH + H+ (R00711, EC 1.2.1.-). Catalysed by aldehyde dehydrogenase: acoD (BM45_2919).
  Phosphonoacetaldehyde <=> Phosphonoacetate. Phosphonoacetaldehyde + NAD+ + H2O <=> Phosphonoacetate + NADH + H+ (R04251, EC 1.2.1.-). Catalysed by phosphonoacetaldehyde dehydrogenase: phnY (BM45_3774).
  Phosphonoacetate <=> Acetate. Phosphonoacetate + H2O <=> Acetate + Orthophosphate (R00318, EC 3.11.1.2). Catalysed by phosphonoacetate hydrolase: phnA (BM45_3775).
  Methylphosphonate <=> alpha-D-Ribose 1-methylphosphonate 5-triphosphate. ATP + Methylphosphonate <=> alpha-D-Ribose 1-methylphosphonate 5-triphosphate + Adenine (R10185, EC 2.7.8.37). Catalysed by alpha-D-ribose 1-methylphosphonate 5-triphosphate synthase subunit PhnL: phnL (BM45_2571); alpha-D-ribose 1-methylphosphonate 5-triphosphate synthase subunit PhnI: BM45_2568; alpha-D-ribose 1-methylphosphonate 5-triphosphate synthase subunit PhnH: phnH (BM45_2567); alpha-D-ribose 1-methylphosphonate 5-triphosphate synthase subunit PhnG: phnG (BM45_2566).
  alpha-D-Ribose 1-methylphosphonate 5-triphosphate <=> alpha-D-Ribose 1-methylphosphonate 5-phosphate. alpha-D-Ribose 1-methylphosphonate 5-triphosphate + H2O <=> alpha-D-Ribose 1-methylphosphonate 5-phosphate + Diphosphate (R10186, EC 3.6.1.63). Catalysed by alpha-D-ribose 1-methylphosphonate 5-triphosphate diphosphatase: phnM (BM45_2572).
  alpha-D-Ribose 1-methylphosphonate 5-phosphate <=> alpha-D-Ribose 1,2-cyclic phosphate 5-phosphate. alpha-D-Ribose 1-methylphosphonate 5-phosphate + S-Adenosyl-L-methionine + Reduced acceptor <=> alpha-D-Ribose 1,2-cyclic phosphate 5-phosphate + Methane + L-Methionine + 5'-Deoxyadenosine + Acceptor (R10204, EC 4.7.1.1). Catalysed by alpha-D-ribose 1-methylphosphonate 5-phosphate C-P lyase: BM45_2569.
  D-Ribose 1,5-bisphosphate <=> 5-Phospho-alpha-D-ribose 1-diphosphate. D-Ribose 1,5-bisphosphate + ATP <=> 5-Phospho-alpha-D-ribose 1-diphosphate + ADP (R06836, EC 2.7.4.23). Catalysed by ribose 1,5-bisphosphokinase: phnN (BM45_2563).
  Pyruvate <=> (R)-Lactate. (R)-Lactate + 2 Ferricytochrome c <=> Pyruvate + 2 Ferrocytochrome c + 2 H+ (R00197, EC 1.1.2.4). Catalysed by D-lactate dehydrogenase (cytochrome): BM45_2582, BM45_3582.
  Acetyl phosphate <=> Acetate. Acetyl phosphate + H2O <=> Acetate + Orthophosphate (R00317, EC 3.6.1.7). Catalysed by acylphosphatase: BM45_4569.
  Pyruvate <=> Acetyl-CoA. Pyruvate + CoA + NAD+ <=> Acetyl-CoA + CO2 + NADH + H+ (R00209, EC 1.2.1.104). Catalysed by pyruvate dehydrogenase E1 component: aceE (BM45_1211), aceE (BM45_4087); dihydrolipoyl dehydrogenase: lpdA; pyruvate dehydrogenase E2 component (dihydrolipoyllysine-residue acetyltransferase): aceF (BM45_1212).
  Pyruvate <=> (R)-Lactate. (R)-Lactate + NAD+ <=> Pyruvate + NADH + H+ (R00704, EC 1.1.1.28). Catalysed by D-lactate dehydrogenase: BM45_861.
  Pyruvate <=> L-Cysteine. L-Cysteine + H2O <=> Hydrogen sulfide + Pyruvate + Ammonia (R00782, EC 4.4.1.13). Catalysed by cysteine-S-conjugate beta-lyase: metC.
  L-Cystine <=> Thiocysteine. L-Cystine + H2O <=> Pyruvate + Ammonia + Thiocysteine (R02408, EC 4.4.1.13). Catalysed by cysteine-S-conjugate beta-lyase: metC.
  Pyruvate <=> D-Alanine. D-Alanine + 2-Oxoglutarate <=> Pyruvate + D-Glutamate (R01148, EC 2.6.1.21). Catalysed by D-alanine transaminase: BM45_2751.
  D-Alanine <=> D-Alanyl-D-alanine. ATP + 2 D-Alanine <=> ADP + Orthophosphate + D-Alanyl-D-alanine (R01150, EC 6.3.2.4). Catalysed by D-alanine-D-alanine ligase: BM45_2711.
  Pyruvate <=> D-Alanine. D-Amino acid + Pyruvate <=> 2-Oxo acid + D-Alanine (R01344, EC 2.6.1.21). Catalysed by D-alanine transaminase: BM45_2751.
  Pyruvate <=> Mercaptopyruvate. Mercaptopyruvate + Thioredoxin <=> Hydrogen sulfide + Pyruvate + Thioredoxin disulfide (R03105, EC 2.8.1.2). Catalysed by thiosulfate/3-mercaptopyruvate sulfurtransferase: BM45_4209.
  D-Cysteine <=> Pyruvate. D-Cysteine + H2O <=> Hydrogen sulfide + Ammonia + Pyruvate (R01874, EC 4.4.1.15). Catalysed by D-cysteine desulfhydrase: BM45_779.
  Pyruvate <=> Acetate. Pyruvate + Ubiquinone + H2O <=> Acetate + Ubiquinol + CO2 (R03145, EC 1.2.5.1). Catalysed by pyruvate dehydrogenase (quinone): BM45_4005.
  L-Cysteine + [Enzyme]-cysteine <=> [Enzyme]-S-sulfanylcysteine. [Enzyme]-cysteine + L-Cysteine <=> [Enzyme]-S-sulfanylcysteine + L-Alanine (R07460, EC 2.8.1.7). Catalysed by cysteine desulfurase: iscS (BM45_1224), BM45_4166.
  Methylglyoxal <=> Hydroxyacetone. Methylglyoxal + NADPH + H+ <=> Hydroxyacetone + NADP+ (R02528, EC 1.1.1.-). Catalysed by NADP-dependent alcohol dehydrogenase: BM45_3503.
  Phosphoenolpyruvate <=> Pyruvate. Nucleoside triphosphate + Pyruvate <=> NDP + Phosphoenolpyruvate (R02320, EC 2.7.1.40). Catalysed by pyruvate kinase: pyk.
  Oxaloacetate <=> L-Aspartate. L-Aspartate + H2O + Oxygen <=> Oxaloacetate + Ammonia + Hydrogen peroxide (R00357, EC 1.4.3.16). Catalysed by L-aspartate oxidase: nadB.
  2-Oxoglutarate <=> Succinyl-CoA. 2-Oxoglutarate + CoA + NAD+ <=> Succinyl-CoA + CO2 + NADH + H+ (R08549, EC 1.2.1.105). Catalysed by 2-oxoglutarate dehydrogenase E1 component: sucA; dihydrolipoyl dehydrogenase: lpdA; 2-oxoglutarate dehydrogenase E2 component (dihydrolipoamide succinyltransferase): sucB.
  D-Glutamate <=> D-Glutamine. D-Glutamine + H2O <=> D-Glutamate + Ammonia (R01579, EC 3.5.1.2). Catalysed by glutaminase: glsA.
  (3S)-Citramalyl-CoA <=> Itaconyl-CoA. (3S)-Citramalyl-CoA <=> Itaconyl-CoA + H2O (R02491, EC 4.2.1.56). Catalysed by itaconyl-CoA hydratase: BM45_4007.
  trans,trans-Farnesyl diphosphate <=> Squalene. 2 trans,trans-Farnesyl diphosphate + NADPH + H+ <=> Squalene + 2 Diphosphate + NADP+ (R06223, EC 2.5.1.21). Catalysed by farnesyl-diphosphate farnesyltransferase: BM45_4676.
  Long-chain acyl-[acyl-carrier protein] <=> 5'-Methylthioadenosine. Acyl-[acyl-carrier protein] + S-Adenosyl-L-methionine <=> Acyl-carrier protein + 5'-Methylthioadenosine + N-Acyl-L-homoserine lactone (R08940, EC 2.3.1.184). Catalysed by acyl homoserine lactone synthase: BM45_3261; acyl homoserine lactone synthase: BM45_3933.
  Succinate semialdehyde <=> 2,4-Dihydroxyhept-2-enedioate. Succinate semialdehyde + Pyruvate <=> 2,4-Dihydroxyhept-2-enedioate (R01647, EC 4.1.2.52). Catalysed by 4-hydroxy-2-oxoheptanedioate aldolase: BM45_3680.
  4-Hydroxybutanoic acid <=> Succinate semialdehyde. 4-Hydroxybutanoic acid + NAD+ <=> Succinate semialdehyde + NADH + H+ (R01644, EC 1.1.1.61). Catalysed by 4-hydroxybutyrate dehydrogenase: BM45_1909.
  2-Methylpropanoyl-CoA <=> 2-Methylprop-2-enoyl-CoA. 2-Methylpropanoyl-CoA + Acceptor <=> 2-Methylprop-2-enoyl-CoA + Reduced acceptor (R02661, EC 1.3.8.7). Catalysed by acyl-CoA dehydrogenase: BM45_2141, BM45_2836, BM45_400, BM45_4279.
  2-Methylprop-2-enoyl-CoA <=> (S)-3-Hydroxyisobutyryl-CoA. 2-Methylprop-2-enoyl-CoA + H2O <=> (S)-3-Hydroxyisobutyryl-CoA (R04224, EC 4.2.1.17). Catalysed by enoyl-CoA hydratase: BM45_4862; 3-hydroxyacyl-CoA dehydrogenase / enoyl-CoA hydratase / 3-hydroxybutyryl-CoA epimerase: BM45_54.
  (S)-3-Hydroxyisobutyrate <=> (S)-Methylmalonate semialdehyde. (S)-3-Hydroxyisobutyrate + NAD+ <=> (S)-Methylmalonate semialdehyde + NADH + H+ (R05066, EC 1.1.1.31). Catalysed by 3-hydroxyisobutyrate dehydrogenase: BM45_4531.
  (S)-Methylmalonate semialdehyde <=> Propanoyl-CoA. (S)-Methylmalonate semialdehyde + CoA + NAD+ <=> Propanoyl-CoA + CO2 + NADH + H+ (R00935, EC 1.2.1.27). Catalysed by malonate-semialdehyde dehydrogenase (acetylating) / methylmalonate-semialdehyde dehydrogenase: mmsA.
  (S)-Methylmalonate semialdehyde <=> Methylmalonate. (S)-Methylmalonate semialdehyde + NAD+ + H2O <=> Methylmalonate + NADH + H+ (R03869, EC 1.2.1.3). Catalysed by aldehyde dehydrogenase (NAD+): BM45_1142, BM45_1591.
  (S)-Methylmalonate semialdehyde <=> L-3-Aminoisobutanoate. L-Alanine + (S)-Methylmalonate semialdehyde <=> Pyruvate + L-3-Aminoisobutanoate (R04187, EC 2.6.1.18). Catalysed by beta-alanine--pyruvate transaminase: BM45_3643, BM45_745.
  2-Methylpropanoyl-CoA <=> [Dihydrolipoyllysine-residue (2-methylpropanoyl)transferase] S-(2-methylpropanoyl)dihydrolipoyllysine. 2-Methylpropanoyl-CoA + Enzyme N6-(dihydrolipoyl)lysine <=> CoA + [Dihydrolipoyllysine-residue (2-methylpropanoyl)transferase] S-(2-methylpropanoyl)dihydrolipoyllysine (R02662, EC 2.3.1.168). Catalysed by 2-oxoisovalerate dehydrogenase E2 component (dihydrolipoyl transacylase): bkdB.
  D-Phenylalanine <=> Phenylpyruvate. D-Phenylalanine + H2O + Quinone <=> Phenylpyruvate + Ammonia + Hydroquinone (R01374, EC 1.4.5.1). Catalysed by D-amino-acid dehydrogenase: BM45_2337, BM45_4591.
  Phenylpyruvate <=> 2-Hydroxyphenylacetate. Phenylpyruvate + Oxygen <=> 2-Hydroxyphenylacetate + CO2 (R01372, EC 1.13.11.27). Catalysed by 4-hydroxyphenylpyruvate dioxygenase: hppD.
  D-Phenylalanine <=> Phenylpyruvate. D-Phenylalanine + 2-Oxoglutarate <=> Phenylpyruvate + D-Glutamate (R01582, EC 2.6.1.21). Catalysed by D-alanine transaminase: BM45_2751.
  2-Phenylacetamide <=> Phenylacetic acid. 2-Phenylacetamide + H2O <=> Phenylacetic acid + Ammonia (R02540, EC 3.5.1.4). Catalysed by amidase: BM45_2194, BM45_3064, BM45_3287, BM45_4484.
  Phenylacetic acid <=> Phenylacetaldehyde. Phenylacetaldehyde + NAD+ + H2O <=> Phenylacetic acid + NADH + H+ (R02536, EC 1.2.1.39). Catalysed by phenylacetaldehyde dehydrogenase: BM45_3244, BM45_66.
  3-Fumarylpyruvate <=> Fumarate + Pyruvate. 3-Fumarylpyruvate + H2O <=> Fumarate + Pyruvate (R01085, EC 3.7.1.20). Catalysed by fumarylpyruvate hydrolase: BM45_3409.
  L-Phenylalanine <=> N-Acetyl-L-phenylalanine. Acetyl-CoA + L-Phenylalanine <=> CoA + N-Acetyl-L-phenylalanine (R00693, EC 2.3.1.53). Catalysed by L-phenylalanine/L-methionine N-acetyltransferase: BM45_4481, BM45_4482.
  L-Phenylalanine <=> 2-Phenylacetamide. L-Phenylalanine + Oxygen <=> 2-Phenylacetamide + CO2 (R00698, EC 1.11.1.21). Catalysed by catalase-peroxidase: katG (BM45_2558).
  L-Phenylalanine <=> L-Tyrosine. Tetrahydrobiopterin + L-Phenylalanine + Oxygen <=> Dihydrobiopterin + L-Tyrosine + H2O (R01795, EC 1.14.16.1). Catalysed by phenylalanine-4-hydroxylase: phhA (BM45_2977).
  4-Hydroxyphenylacetaldehyde <=> 4-Hydroxyphenylacetate. 4-Hydroxyphenylacetaldehyde + NAD+ + H2O <=> 4-Hydroxyphenylacetate + NADH + H+ (R02695, EC 1.2.1.39). Catalysed by phenylacetaldehyde dehydrogenase: BM45_3244, BM45_66.
  Mandelonitrile <=> Prunasin. Prunasin + H2O <=> Mandelonitrile + D-Glucose (R02558, EC 3.2.1.21). Catalysed by beta-glucosidase: BM45_4025, BM45_4026.
  Prunasin <=> Amygdalin. Prunasin + D-Glucose <=> Amygdalin + H2O (R02985, EC 3.2.1.21). Catalysed by beta-glucosidase: BM45_4025, BM45_4026.
  Quercetin <=> Isoquercitrin. Isoquercitrin + H2O <=> Quercetin + beta-D-Glucose (R13065, EC 3.2.1.21). Catalysed by beta-glucosidase: BM45_4025, BM45_4026.
  Feruloyl-CoA <=> 4-Hydroxy-3-methoxyphenyl-beta-hydroxypropanoyl-CoA. Feruloyl-CoA + H2O <=> 4-Hydroxy-3-methoxyphenyl-beta-hydroxypropanoyl-CoA (R05772, EC 4.1.2.61). Catalysed by feruloyl-CoA hydratase/lyase: BM45_4942.
  4-Hydroxy-3-methoxyphenyl-beta-hydroxypropanoyl-CoA <=> 4-Hydroxy-3-methoxy-benzaldehyde. 4-Hydroxy-3-methoxyphenyl-beta-hydroxypropanoyl-CoA <=> 4-Hydroxy-3-methoxy-benzaldehyde + Acetyl-CoA (R05773, EC 4.1.2.61). Catalysed by feruloyl-CoA hydratase/lyase: BM45_4942.
  4-Hydroxy-3-methoxy-benzaldehyde <=> Vanillate. 4-Hydroxy-3-methoxy-benzaldehyde + NAD+ + H2O <=> Vanillate + NADH + H+ (R05699, EC 1.2.1.67). Catalysed by vanillin dehydrogenase: BM45_4943.
  Ferulate <=> Feruloyl-CoA. Ferulate + CoA + ATP <=> Feruloyl-CoA + Products of ATP breakdown (R05744, EC 6.2.1.34). Catalysed by trans-feruloyl-CoA synthase: BM45_2937.
  4-Coumaryl alcohol <=> p-Hydroxyphenyl lignin (R04007, EC 1.11.1.21). Catalysed by catalase-peroxidase: katG.
  Coniferyl alcohol <=> Guaiacyl lignin (R02596, EC 1.11.1.21). Catalysed by catalase-peroxidase: katG.
  Sinapyl alcohol <=> Syringyl lignin (R03919, EC 1.11.1.21). Catalysed by catalase-peroxidase: katG.
  Itaconate <=> Itaconyl-CoA. ATP + Itaconate + CoA <=> ADP + Orthophosphate + Itaconyl-CoA (R02404, EC 6.2.1.5). Catalysed by succinyl-CoA synthetase alpha subunit: sucD; succinyl-CoA synthetase beta subunit: sucC.
